KBase model GCF_000316625.1: Transport, Inner Membrane
Organism: Nostoc sp. PCC 7107
22 reactions and 25 genes.
The model file names no subsystems; reactions are grouped by the subsystem or pathway that their identifiers have in BiGG, VMH, KEGG or MetaCyc, so a group may be only a fragment of its pathway.

1. Cob(1)alamin transport via ABC system (rxn10147_c0), EC 3.6.3.33
   H2O [cytosol] + ATP [cytosol] + Cbl [extracellular space] -> ADP [cytosol] + Phosphate [cytosol] + H+ [cytosol] + Cbl [cytosol]
   Genes: NOS7107_RS19675

2. Na+/glutamate symport (rxn05298_c0)
   L-Glutamate [extracellular space] + Na+ [extracellular space] <-> L-Glutamate [cytosol] + Na+ [cytosol]
   Genes: NOS7107_RS13165

3. nonpolar-amino-acid-transporting ATPase (rxn05161_c0), EC 3.6.3.22
   H2O [cytosol] + ATP [cytosol] + L-Leucine [extracellular space] -> ADP [cytosol] + Phosphate [cytosol] + H+ [cytosol] + L-Leucine [cytosol]
   Genes: NOS7107_RS02325 or NOS7107_RS04620 or NOS7107_RS04625 or NOS7107_RS12740

4. ethanesulfonate transport via ABC system (rxn05552_c0)
   H2O [cytosol] + ATP [cytosol] + ethanesulfonate [extracellular space] -> ADP [cytosol] + Phosphate [cytosol] + H+ [cytosol] + ethanesulfonate [cytosol]
   Genes: NOS7107_RS26350 and NOS7107_RS26345

5. ATP phosphohydrolase (taurine-importing) (rxn05172_c0), EC 3.6.3.36, 3.A.1.17.-
   H2O [cytosol] + ATP [cytosol] + Taurine [extracellular space] -> ADP [cytosol] + Phosphate [cytosol] + H+ [cytosol] + Taurine [cytosol]
   Genes: (NOS7107_RS26350 and NOS7107_RS26345) or (NOS7107_RS26295 and NOS7107_RS26435 and NOS7107_RS26385)

6. spermidine transport via ABC system (rxn05175_c0), EC 3.6.3.31
   H2O [cytosol] + ATP [cytosol] + Spermidine [extracellular space] -> ADP [cytosol] + Phosphate [cytosol] + H+ [cytosol] + Spermidine [cytosol]
   Genes: NOS7107_RS16210 and NOS7107_RS23300 and NOS7107_RS16205 and NOS7107_RS05040 and NOS7107_RS16215

7. putrescine transport via ABC system (rxn05163_c0), EC 3.6.3.31
   H2O [cytosol] + ATP [cytosol] + Putrescine [extracellular space] -> ADP [cytosol] + Phosphate [cytosol] + H+ [cytosol] + Putrescine [cytosol]
   Genes: NOS7107_RS16210 and NOS7107_RS16205 and NOS7107_RS23300 and NOS7107_RS05040 and NOS7107_RS16215

8. L-arabinose transport via ABC system (rxn05173_c0)
   H2O [cytosol] + ATP [cytosol] + L-Arabinose [extracellular space] -> ADP [cytosol] + Phosphate [cytosol] + H+ [cytosol] + L-Arabinose [cytosol]
   Genes: NOS7107_RS26895 or NOS7107_RS10570

9. ATP phosphohydrolase (disaccharide-importing) (rxn05608_c0), EC 3.6.3.18
   H2O [cytosol] + ATP [cytosol] + Amylotriose [extracellular space] -> ADP [cytosol] + Phosphate [cytosol] + H+ [cytosol] + Amylotriose [cytosol]
   Genes: NOS7107_RS26900 and NOS7107_RS10570

10. Maltose-ABC transport (rxn05170_c0), EC 3.6.3.18, 3.6.3.19, 3.A.1.1.-
   H2O [cytosol] + ATP [cytosol] + Maltose [extracellular space] -> ADP [cytosol] + Phosphate [cytosol] + H+ [cytosol] + Maltose [cytosol]
   Genes: NOS7107_RS10570 or NOS7107_RS26895 or NOS7107_RS10570 or NOS7107_RS26900

11. Isethionate transport via ABC system (rxn05594_c0)
   H2O [cytosol] + ATP [cytosol] + Isethionate [extracellular space] -> ADP [cytosol] + Phosphate [cytosol] + H+ [cytosol] + Isethionate [cytosol]
   Genes: NOS7107_RS26350 and NOS7107_RS26345

12. butanesulfonate transport via ABC system (rxn05512_c0)
   H2O [cytosol] + ATP [cytosol] + butanesulfonate [extracellular space] -> ADP [cytosol] + Phosphate [cytosol] + H+ [cytosol] + butanesulfonate [cytosol]
   Genes: NOS7107_RS26350 and NOS7107_RS26345

13. Glycine betaine transport via ABC system (rxn05181_c0), EC 3.A.1.12.-
   H2O [cytosol] + ATP [cytosol] + BET [extracellular space] -> ADP [cytosol] + Phosphate [cytosol] + H+ [cytosol] + BET [cytosol]
   Genes: NOS7107_RS09930

14. nonpolar-amino-acid-transporting ATPase (rxn05165_c0), EC 3.6.3.22
   H2O [cytosol] + ATP [cytosol] + L-Proline [extracellular space] -> ADP [cytosol] + Phosphate [cytosol] + H+ [cytosol] + L-Proline [cytosol]
   Genes: NOS7107_RS09930

15. monosaccharide-transporting ATPase (rxn05160_c0), EC 3.6.3.17
   H2O [cytosol] + ATP [cytosol] + D-Ribose [extracellular space] -> ADP [cytosol] + Phosphate [cytosol] + H+ [cytosol] + D-Ribose [cytosol]
   Genes: NOS7107_RS21555 and NOS7107_RS21565 and NOS7107_RS21280

16. sulfoacetate transport via ABC system (rxn05656_c0)
   H2O [cytosol] + ATP [cytosol] + Sulfoacetate [extracellular space] -> ADP [cytosol] + Phosphate [cytosol] + H+ [cytosol] + Sulfoacetate [cytosol]
   Genes: NOS7107_RS26350 and NOS7107_RS26345

17. maltohexaose transport via ABC system (rxn10174_c0)
   H2O [cytosol] + ATP [cytosol] + Maltohexaose [extracellular space] -> ADP [cytosol] + Phosphate [cytosol] + H+ [cytosol] + Maltohexaose [cytosol]
   Genes: NOS7107_RS26900 or NOS7107_RS10570

18. nonpolar-amino-acid-transporting ATPase (rxn05179_c0), EC 3.6.3.22
   H2O [cytosol] + ATP [cytosol] + L-Isoleucine [extracellular space] -> ADP [cytosol] + Phosphate [cytosol] + H+ [cytosol] + L-Isoleucine [cytosol]
   Genes: NOS7107_RS02325 or NOS7107_RS04620 or NOS7107_RS04625 or NOS7107_RS12740

19. methanesulfonate transport via ABC system (rxn05621_c0)
   H2O [cytosol] + ATP [cytosol] + methanesulfonate [extracellular space] -> ADP [cytosol] + Phosphate [cytosol] + H+ [cytosol] + methanesulfonate [cytosol]
   Genes: NOS7107_RS26350 and NOS7107_RS26345

20. ATP phosphohydrolase (polar-amino-acid-importing) (rxn05155_c0), EC 3.6.3.21, 7.4.2.1
   H2O [cytosol] + ATP [cytosol] + L-Glutamine [extracellular space] -> ADP [cytosol] + Phosphate [cytosol] + L-Glutamine [cytosol] + H+ [cytosol]
   Genes: NOS7107_RS07345 and NOS7107_RS07350

21. nonpolar-amino-acid-transporting ATPase (rxn05168_c0), EC 3.6.3.22
   H2O [cytosol] + ATP [cytosol] + L-Valine [extracellular space] -> ADP [cytosol] + Phosphate [cytosol] + H+ [cytosol] + L-Valine [cytosol]
   Genes: NOS7107_RS02325 or NOS7107_RS04620 or NOS7107_RS04625 or NOS7107_RS12740

22. D-Glucose-ABC transport (rxn05147_c0), EC 7.5.2.-
   H2O [cytosol] + ATP [cytosol] + D-Glucose [extracellular space] -> ADP [cytosol] + Phosphate [cytosol] + D-Glucose [cytosol] + H+ [cytosol]
   Genes: NOS7107_RS26895 or NOS7107_RS10570

Genes: NOS7107_RS19675, NOS7107_RS13165, NOS7107_RS02325, NOS7107_RS04620, NOS7107_RS04625, NOS7107_RS12740, NOS7107_RS26350, NOS7107_RS26345, NOS7107_RS26295, NOS7107_RS26435, NOS7107_RS26385, NOS7107_RS16210, NOS7107_RS23300, NOS7107_RS16205, NOS7107_RS05040, NOS7107_RS16215, NOS7107_RS26895, NOS7107_RS10570, NOS7107_RS26900, NOS7107_RS09930, NOS7107_RS21555, NOS7107_RS21565, NOS7107_RS21280, NOS7107_RS07345, NOS7107_RS07350